PHAs Metabolism in an organism or community that the file does not name
Subsystem of NT5022 (franciscozorrilla/melanie_screen_GEMs), a genome-scale metabolic model of an organism or community that the file does not name. It holds 10 reactions.
The model file names no subsystems; reactions are grouped by the subsystem or pathway that their identifiers have in BiGG, VMH, KEGG or MetaCyc, so a group may be only a fragment of its pathway.

- (R)-3-Hydroxydecanoyl-[acyl-carrier protein] + CoA <-> Acyl carrier protein + (R)-Hydroxydecanoyl-CoA in the cytosol. 3 Hydroxyacyl ACPCoA Transacylase, no gene assigned.
- (R)-3-Hydroxydodecanoyl-[acyl-carrier protein] + CoA <-> Acyl carrier protein + (R)-3-Hydroxydodecanoyl-CoA in the cytosol. 3 Hydroxyacyl ACPCoA Transacylase, no gene assigned.
- (R)-3-Hydroxytetradecanoyl-[acyl-carrier protein] + CoA <-> Acyl carrier protein + (R)-3-hydroxytetradecanoyl-coa in the cytosol. 3 Hydroxyacyl ACPCoA Transacylase, no gene assigned.
- (R)-3-Hydroxyhexanoyl-[acyl-carrier protein] + CoA <-> Acyl carrier protein + (R)-Hydroxyhexanoyl-CoA in the cytosol. 3 Hydroxyacyl ACPCoA Transacylase, no gene assigned.
- (R)-3-Hydroxyoctanoyl-[acyl-carrier protein] + CoA <-> Acyl carrier protein + (R)-Hydroxyoctanoyl-CoA in the cytosol. 3 Hydroxyacyl ACPCoA Transacylase, no gene assigned.
- 3-Oxooctanoyl-CoA + H+ + NADPH <-> NADP+ + (R)-Hydroxyoctanoyl-CoA in the cytosol. 3R  3 Hydroxyacyl CoANADP oxidoreductase (EC 1.1.1.36), no gene assigned.
- 3-Oxohexanoyl-CoA + H+ + NADPH <-> NADP+ + (R)-Hydroxyhexanoyl-CoA in the cytosol. 3R  3 Hydroxyacyl CoANADP oxidoreductase (EC 1.1.1.36), no gene assigned.
- 3-Oxotetradecanoyl-CoA + H+ + NADPH <-> NADP+ + (R)-3-hydroxytetradecanoyl-coa in the cytosol. 3R  3 Hydroxyacyl CoANADP oxidoreductase (EC 1.1.1.36), no gene assigned.
- 3-Oxododecanoyl-CoA + H+ + NADPH <-> NADP+ + (R)-3-Hydroxydodecanoyl-CoA in the cytosol. R  Hydroxyacyl CoANADP oxidoreductase, no gene assigned.
- 3-Oxodecanoyl-CoA + H+ + NADPH <-> NADP+ + (R)-Hydroxydecanoyl-CoA in the cytosol. 3R  3 Hydroxyacyl CoANADP oxidoreductase (EC 1.1.1.36), no gene assigned.